A KEGG organism pathway
Organism: Pseudoalteromonas sp. KAN5 (Prokaryotes > Bacteria > other Gammaproteobacteria > Pseudoalteromonas)
Genes are placed on KEGG's reference pathway by orthology. The organism may not use every step.
Only part of this genome's gene assignments is listed here.

[Reactions]
2,5-Dichloro-carboxymethylenebut-2-en-4-olide => 2,5-Dichloro-4-oxohex-2-enedioate. 2,5-Dichloro-carboxymethylenebut-2-en-4-olide + H2O <=> 2,5-Dichloro-4-oxohex-2-enedioate (R06835, EC 3.1.1.45). Catalysed by carboxymethylenebutenolidase: KAN5_03950, KAN5_20300.
Chloroacetic acid => Glycolate. Chloroacetic acid + H2O <=> Glycolate + Hydrochloric acid (R05287, EC 3.8.1.2). Catalysed by 2-haloacid dehalogenase: chd1 (KAN5_09660).
cis-2-Chloro-4-carboxymethylenebut-2-en-1,4-olide => 2-Chloromaleylacetate. cis-2-Chloro-4-carboxymethylenebut-2-en-1,4-olide + H2O <=> 2-Chloromaleylacetate (R05511, EC 3.1.1.45). Catalysed by carboxymethylenebutenolidase: KAN5_03950, KAN5_20300.
trans-4-Carboxymethylenebut-2-en-4-olide => 2-Maleylacetate. trans-4-Carboxymethylenebut-2-en-4-olide + H2O <=> 2-Maleylacetate (R06838, EC 3.1.1.45). Catalysed by carboxymethylenebutenolidase: KAN5_03950, KAN5_20300.
cis-4-Carboxymethylenebut-2-en-4-olide => 2-Maleylacetate. cis-4-Carboxymethylenebut-2-en-4-olide + H2O <=> 2-Maleylacetate (R03893, EC 3.1.1.45). Catalysed by carboxymethylenebutenolidase: KAN5_03950, KAN5_20300.
Protoanemonin => cis-Acetylacrylate. Protoanemonin + H2O <=> cis-Acetylacrylate (R05510, EC 3.1.1.45). Catalysed by carboxymethylenebutenolidase: KAN5_03950, KAN5_20300.
2,3,5-Trichlorodienelactone => 2,3,5-Trichloromaleylacetate. 2,3,5-Trichlorodienelactone + H2O <=> 2,3,5-Trichloromaleylacetate (R09136, EC 3.1.1.45). Catalysed by carboxymethylenebutenolidase: KAN5_03950, KAN5_20300.

Name of this pathway: Chlorocyclohexane and chlorobenzene degradation - Pseudoalteromonas sp. KAN5
KEGG pathway pska00361
Class: Metabolism > Xenobiotics biodegradation and metabolism
